One subsystem of Lactobacillus sp. HMSC075D02 (Tjmoutinho/Lactobacillus), a genome-scale metabolic model of Lactobacillus sp. HMSC075D02: 3 reactions and 6 genes.
The model file names no subsystems; reactions are grouped by the subsystem or pathway that their identifiers have in BiGG, VMH, KEGG or MetaCyc, so a group may be only a fragment of its pathway.

1. 2-phenylacetamide amidohydrolase, EC 3.5.1.4
   H2O + H+ + 2-Phenylacetamide <-> NH3 + PACT  (cytosol)
   Genes: 1739469_._3_._peg_._2991

2. acetaldehyde:NAD+ oxidoreductase (CoA-acetylating), EC 1.2.1.10
   NAD + CoA + Acetaldehyde <-> NADH + Acetyl-CoA + H+  (cytosol)
   Genes: 1739469_._3_._peg_._1263

3. L-Phenylalanine:2-oxoglutarate aminotransferase, EC 2.6.1.1, 2.6.1.5, 2.6.1.57
   2-Oxoglutarate + L-Phenylalanine <-> L-Glutamate + Phenylpyruvate  (cytosol)
   Genes: (1739469_._3_._peg_._2963 or 1739469_._3_._peg_._3096) or (1739469_._3_._peg_._1358 or 1739469_._3_._peg_._1369)

Subsystem: Phenylalanine metabolism